Miscellaneous in Bacillus cereus HuA2 4
Subsystem of AGORA2 Bacillus cereus HuA2 4, a genome-scale metabolic model of Bacillus cereus HuA2 4, version 2.01. It holds 20 reactions and 49 genes.

1. alpha-amino acid:NADP+ oxidoreductase (deaminating) (AAMNAOR)
   alpha-Amino acid + Water + Nicotinamide adenine dinucleotide phosphate <-> 2-Oxocarboxylate + Nicotinamide adenine dinucleotide phosphate - reduced + Ammonium  (cytosol)
   Genes: WP_002015088.1 or IG7_RS19545

2. L-amino-aicd:NAD+ oxidoreductase (deaminating) (LAAOR)
   Water + L-2-Amino acid + Nicotinamide adenine dinucleotide <-> 2-Oxocarboxylate + Nicotinamide adenine dinucleotide - reduced + Ammonium  (cytosol)
   Genes: IG7_RS19545 or WP_002015088.1

3. 2-Oxo-acid carboxy-lyase (OACL)
   2-Oxocarboxylate + proton <-> Aldehyde + Carbon dioxide  (cytosol)
   Genes: IG7_RS12195

4. primary_alcohol:NAD+ oxidoreductase (POHNADOR)
   Primary alcohol + Nicotinamide adenine dinucleotide <-> Aldehyde + proton + Nicotinamide adenine dinucleotide - reduced  (cytosol)
   Genes: IG7_RS10450 or WP_002141979.1 or WP_002141613.1 or WP_002140691.1 or WP_002142740.1 or IG7_RS12465 or IG7_RS20525 or WP_002142609.1

5. D-Amino acid:pyruvate aminotransferase (PYRAT)
   D-Amino acid + proton + Pyruvate <-> 2-Oxocarboxylate + D-alanine  (cytosol)
   Genes: WP_002129974.1 or WP_002141635.1

6. ADP:alpha-D-aldose-1-phosphate adenylyltransferase (AAPAT)
   ADP + beta-L-Aldose 1-phosphate <-> ADP-aldose + hydrogenphosphate  (cytosol)
   Genes: WP_002140985.1

7. Amide hydrolase (AMDH)
   Amide + Water <-> R total + Ammonium  (cytosol)
   Genes: (WP_002141659.1 or IG7_RS01810 or WP_002140276.1 or IG7_RS10580) or (IG7_RS17240 or WP_002142839.1) or (IG7_RS14235 or WP_002142036.1 or IG7_RS12775 or WP_002142470.1 or WP_002142315.1 or IG7_RS15015)

8. cyclic 2,3-diphosphoglycerate synthase (CSDPGS)
   2,3-bisphosphonato-D-glycerate(5-) + ATP + proton <-> ADP + Cyclic 2,3-bisphospho-D-glycerate + hydrogenphosphate  (cytosol)
   Genes: WP_000488386.1 or IG7_RS00050

9. 2-Deoxyribonucleoside triphosphate:oxydized-thioredoxin 2-oxidoreductase (DORNTPOR)
   2-Deoxyribonucleoside triphosphate + Water + Oxidized thioredoxin <-> Ribonucleoside triphosphate + Reduced thioredoxin  (cytosol)
   Genes: WP_002033560.1

10. D-Glyceraldehyde 3-phosphate phosphatase (GLYALDPP)
   L-arginine + Glyceraldehyde 3-phosphate <-> proton + L-N2-(2-Carboxyethyl)arginine + hydrogenphosphate  (cytosol)
   Genes: WP_002034893.1 or WP_002068497.1 or IG7_RS24995 or IG7_RS25240

11. Carboxylic Acid Dissociation (H2CO3D), EC 4.2.1.1
   Carbon dioxide + Water <-> proton + Bicarbonate  (cytosol)
   Genes: WP_002015742.1 or IG7_RS22605 or IG7_RS24085 or WP_002034698.1

12. Peptidylproline Cis-Trans-Isomerase (HMR_9492), EC 5.2.1.8
   Peptidylproline-(Omega=0) <-> Peptidylproline-(Omega=180)  (cytosol)
   Genes: WP_002030207.1 or WP_002011303.1 or WP_002031835.1

13. S-Adenosyl-L-Methionine:tRNA Guanine N7-Methyltransferase; (HMR_9520), EC 2.1.1.33
   tRNA-Containing-N7-Methylguanine + S-Adenosyl-L-homocysteine + proton <-> tRNA-Guanine + S-Adenosyl-L-methionine  (cytosol)
   Genes: WP_002140579.1

14. alcohol:NAD+ oxidoreductase (OHNADOR)
   2-Hydroxymethylnaphthalene + Nicotinamide adenine dinucleotide <-> 2-Naphthaldehyde + proton + Nicotinamide adenine dinucleotide - reduced  (cytosol)
   Genes: WP_002140691.1 or WP_002142609.1 or WP_002142740.1 or IG7_RS12465 or IG7_RS20525 or IG7_RS10450 or WP_002141979.1 or WP_002141613.1

15. alcohol:NAD+ oxidoreductase (OHOR)
   1-Hydroxymethylnaphthalene + Nicotinamide adenine dinucleotide <-> 1-Naphthaldehyde + proton + Nicotinamide adenine dinucleotide - reduced  (cytosol)
   Genes: WP_002141613.1 or IG7_RS10450 or WP_002141979.1 or WP_002142609.1 or IG7_RS12465 or WP_002142740.1 or IG7_RS20525 or WP_002140691.1

16. [Acetyl-CoA carboxylase] phosphate phosphohydrolase (PPH)
   [Acetyl-CoA carboxylase] phosphate + Water <-> [Acetyl-CoA carboxylase] + proton + hydrogenphosphate  (cytosol)
   Genes: WP_002143871.1 or WP_002142522.1

17. Peroxidase (Multiple Substrates) (PRDX), EC 1.11.1.21, 1.11.1.6, 1.11.1.7
   Hydrogen peroxide + methanol -> formaldehyde + 2 Water  (cytosol)
   Genes: IG7_RS22470 or IG7_RS05080 or WP_002140813.1

18. Secondary_alcohol:NAD+ oxidoreductase (SOHOR)
   Secondary alcohol + Nicotinamide adenine dinucleotide <-> proton + Ketone + Nicotinamide adenine dinucleotide - reduced  (cytosol)
   Genes: WP_002141613.1 or WP_002141979.1 or IG7_RS10450 or WP_002142609.1 or WP_002142740.1 or IG7_RS20525 or IG7_RS12465 or WP_002140691.1

19. CTP:D-Tagatose 6-Phosphate 1-Phosphotransferase (r0610)
   D-tagatofuranose 6-phosphate(2-) + CTP <-> D-tagatofuranose 1,6-bisphosphate(4-) + CDP + proton  (cytosol)
   Genes: IG7_RS26065 or IG7_RS26060 or WP_002009621.1

20. ITP:D-Tagatose 6-Phosphate 1-Phosphotransferase (r0611)
   D-tagatofuranose 6-phosphate(2-) + ITP(3-) <-> D-tagatofuranose 1,6-bisphosphate(4-) + proton + IDP(3-)  (cytosol)
   Genes: IG7_RS26065 or IG7_RS26060 or WP_002009621.1